One subsystem of 100176.0 (lanl/friendlyNets), a genome-scale metabolic model of Papillibacter cinnamivorans: 8 reactions and 6 genes.
The model file names no subsystems; reactions are grouped by the subsystem or pathway that their identifiers have in BiGG, VMH, KEGG or MetaCyc, so a group may be only a fragment of its pathway.

- D-Ribulose5-phosphate <=> D-Xylulose5-phosphate in the cytosol. D-Ribulose-5-phosphate 3-epimerase (EC 5.1.3.1), encoded by SMC64954.1.
- Phosphate + D-Xylulose5-phosphate => H2O + Glyceraldehyde3-phosphate + Acetylphosphate in the cytosol. D-Xylulose 5-phosphate D-glyceraldehyde-3-phosphate-lyase (adding phosphate; acetyl-phosphate-forming) (EC 4.1.2.22, 4.1.2.9), encoded by SMC57555.1.
- deoxyribose-5-phosphate <=> Acetaldehyde + Glyceraldehyde3-phosphate in the cytosol. 2-deoxy-D-ribose-5-phosphate acetaldehyde-lyase (D-glyceraldehyde-3-phosphate-forming) (EC 4.1.2.4), encoded by SMC77133.1.
- Sedoheptulose7-phosphate + Glyceraldehyde3-phosphate <=> ribose-5-phosphate + D-Xylulose5-phosphate in the cytosol. Sedoheptulose-7-phosphate:D-glyceraldehyde-3-phosphate glycolaldehyde transferase (EC 2.2.1.1), encoded by SMC57660.1 or SMC57665.1.
- ATP + ribose-5-phosphate <=> AMP + H+ + PRPP in the cytosol. ATP:D-ribose-5-phosphate diphosphotransferase (EC 2.7.6.1), encoded by SMC53517.1.
- Formaldehyde + D-Ribulose5-phosphate => D-arabino-6-Phospho-hex-3-ulose in the cytosol. D-arabino-hex-3-ulose-6-phosphate formaldehyde-lyase (D-ribulose-5-phosphate-forming) (EC 4.1.2.43), no gene assigned.
- D-arabino-6-Phospho-hex-3-ulose => 6-O-phosphonato-beta-D-fructofuranose in the cytosol. D-arabino-hex-3-ulose-6-phosphate isomerase (EC 5.3.1.27), no gene assigned.
- D-fructose-6-phosphate + D-Erythrose4-phosphate => Glyceraldehyde3-phosphate + Sedoheptulose7-phosphate in the cytosol. sedoheptulose-7-phosphate:D-glyceraldehyde-3-phosphate glyceronetransferase (EC 2.2.1.2), no gene assigned.

Genes: SMC64954.1, SMC77133.1, SMC53517.1, SMC57555.1, SMC57660.1, SMC57665.1

Subsystem: Pentose phosphate pathway